Path2Models BMID000000142672: Terpenoid backbone biosynthesis
Organism: Sinorhizobium meliloti Rm41
15 reactions and 14 genes.
The model assigns no subsystems; reactions are grouped by the KEGG pathway of their KEGG reaction, so a group may be only a fragment of its pathway. Arrows are two-way because the pipeline did not curate directions.

- CoA + acetoacetyl-CoA(4-) <-> 2 acetyl-CoA(4-) in the intracellular. Acetyl-CoA:acetyl-CoA C-acetyltransferase (EC 2.3.1.16, 2.3.1.9), encoded by BN406_00166 or BN406_00541 or BN406_01442 or BN406_03063 or BN406_04528.
- H(+) + pyruvate + D-glyceraldehyde 3-phosphate <-> CO(2) + 1-deoxy-D-xylulose 5-phosphate(2-) in the intracellular. 1-Deoxy-D-xylulose-5-phosphate pyruvate-lyase (carboxylating) (EC 2.2.1.7), encoded by BN406_00535.
- H(+) + NADPH + 1-deoxy-D-xylulose 5-phosphate(2-) <-> 2-C-methyl-D-erythritol 4-phosphate(2-) + NADP(+) in the intracellular. 1-Deoxy-D-xylulose-5-phosphate isomeroreductase (EC 1.1.1.267), encoded by BN406_02844.
- H(+) + diphosphate(3-) + 4-CDP-2-C-methyl-D-erythritol(2-) <-> H(+) + 2-C-methyl-D-erythritol 4-phosphate(2-) + CTP(3-) in the intracellular. CTP: 2-C-Methyl-D-erythritol 4-phosphate cytidylyltransferase (EC 2.7.7.60), encoded by BN406_01188.
- Dimethylallyl diphosphate + H2O + NADP(+) <-> H(+) + NADPH + 1-hydroxy-2-methyl-2-(E)-butenyl 4-diphosphate in the intracellular. dimethyallyl diphosphate:NADP+ oxidoreductase (EC 1.17.1.2), encoded by BN406_00567.
- H(+) + 2-C-methyl-D-erythritol 2,4-cyclic diphosphate(2-) + 2 reduced ferredoxin <-> 2 oxidized ferredoxin + H2O + 1-hydroxy-2-methyl-2-(E)-butenyl 4-diphosphate in the intracellular. (E)-4-hydroxy-3-methylbut-2-en-1-yl-diphosphate:oxidized ferredoxin oxidoreductase (hydrating) (EC 1.17.7.1), encoded by BN406_03071.
- Dimethylallyl diphosphate + H2O + NAD(+) <-> H(+) + NADH(2-) + 1-hydroxy-2-methyl-2-(E)-butenyl 4-diphosphate in the intracellular. R08210 (EC 1.17.1.2), encoded by BN406_00567.
- H2O + NADP(+) + Isopentenyl diphosphate <-> H(+) + NADPH + 1-hydroxy-2-methyl-2-(E)-butenyl 4-diphosphate in the intracellular. isopentenyl-diphosphate:NAD(P)+ oxidoreductase (EC 1.17.1.2), encoded by BN406_00567.
- H2O + NAD(+) + Isopentenyl diphosphate <-> H(+) + NADH(2-) + 1-hydroxy-2-methyl-2-(E)-butenyl 4-diphosphate in the intracellular. isopentenyl-diphosphate:NAD+ oxidoreductase (EC 1.17.1.2), encoded by BN406_00567.
- H(+) + 4-CDP-2-C-methyl-D-erythritol 2-phosphate + ADP <-> 4-CDP-2-C-methyl-D-erythritol(2-) + ATP in the intracellular. ATP:4-(Cytidine 5'-diphospho)-2-C-methyl-D-erythritol 2-phosphotransferase (EC 2.7.1.148), encoded by BN406_00498.
- 4-CDP-2-C-methyl-D-erythritol 2-phosphate <-> 2-C-methyl-D-erythritol 2,4-cyclic diphosphate(2-) + CMP in the intracellular. 2-Phospho-4-(cytidine 5'-diphospho)-2-C-methyl-D-erythritol CMP-lyase (cyclizing) (EC 4.6.1.12), encoded by BN406_01188.
- Dimethylallyl diphosphate + Isopentenyl diphosphate <-> Geranyl diphosphate + diphosphate(3-) in the intracellular. GPPSYN-RXN (EC 2.5.1.1, 2.5.1.10, 2.5.1.29), encoded by BN406_03068.
- Geranyl diphosphate + Isopentenyl diphosphate <-> diphosphate(3-) + Farnesyl diphosphate in the intracellular. Geranyl-diphosphate:isopentenyl-diphosphate geranyltrans-transferase (EC 2.5.1.1, 2.5.1.10, 2.5.1.29), encoded by BN406_03068.
- Farnesyl diphosphate + 8 Isopentenyl diphosphate <-> 8 diphosphate(3-) + Undecaprenyl diphosphate in the intracellular. (2E,6E)-farnesyl-diphosphate:isopentenyl-diphosphate cistransferase (adding 8 isopentenyl units) (EC 2.5.1.31), encoded by BN406_01231.
- Farnesyl diphosphate + 5 Isopentenyl diphosphate <-> 5 diphosphate(3-) + all-trans-Octaprenyl diphosphate in the intracellular. (2E,6E)-farnesyl-diphosphate:isopentenyl-diphosphate farnesyltranstransferase (adding 5 isopentenyl units) (EC 2.5.1.90), encoded by BN406_00500.